One subsystem of Path2Models BMID000000142402, a genome-scale metabolic model of Pseudomonas putida (strain BIRD-1): 19 reactions and 17 genes.
The model assigns no subsystems; reactions are grouped by the KEGG pathway of their KEGG reaction, so a group may be only a fragment of its pathway. Arrows are two-way because the pipeline did not curate directions.

1. D-glycero-beta-D-manno-heptose-7-phosphate aldose-ketose-isomerase, EC 5.3.1.28
   sedoheptulose 7-phosphate(2-) <-> D-glycero-beta-D-manno-heptose 7-phosphate  (intracellular)
   Genes: PPUBIRD1_4239

2. ATP:D-glycero-beta-D-manno-heptose 7-phosphate 1-phosphotransferase, EC 2.7.1.167
   H(+) + D-glycero-beta-D-manno-heptose 1,7-bisphosphate + ADP <-> D-glycero-beta-D-manno-heptose 7-phosphate + ATP  (intracellular)
   Genes: PPUBIRD1_4717

3. D-glycero-beta-D-manno-heptose 1,7-bisphosphate 7-phosphohydrolase, EC 3.1.3.82
   D-glycero-beta-D-manno-heptose 1,7-bisphosphate + H2O <-> D-glycero-beta-D-manno-heptose 1-phosphate + phosphate  (intracellular)
   Genes: PPUBIRD1_0088

4. ATP:D-glycero-beta-D-manno-heptose 1-phosphate adenylyltransferase, EC 2.7.7.70
   H(+) + D-glycero-beta-D-manno-heptose 1-phosphate + ATP <-> diphosphate(3-) + ADP-D-glycero-D-manno-heptose(2-)  (intracellular)
   Genes: PPUBIRD1_4717

5. CTP:3-deoxy-D-manno-octulosonate cytidylyltransferase, EC 2.7.7.38
   H(+) + diphosphate(3-) + CMP-3-deoxy-D-manno-octulosonate <-> CTP(3-) + 3-deoxy-D-manno-octulosonate  (intracellular)
   Genes: PPUBIRD1_3722

6. 3-Deoxy-D-manno-octulosonate-8-phosphate 8-phosphohydrolase, EC 3.1.3.45
   phosphate + 3-deoxy-D-manno-octulosonate <-> 8-phosphonato-3-deoxy-D-manno-oct-2-ulosonate(3-) + H2O  (intracellular)
   Genes: PPUBIRD1_1009

7. phosphoenolpyruvate:D-arabinose-5-phosphate C-(1-carboxyvinyl)transferase (phosphate-hydrolysing, 2-carboxy-2-oxoethyl-forming), EC 2.5.1.55, 4.1.2.16
   D-arabinose 5-phosphate + H2O + phosphoenolpyruvate <-> 8-phosphonato-3-deoxy-D-manno-oct-2-ulosonate(3-) + phosphate  (intracellular)
   Genes: PPUBIRD1_3810 or PPUBIRD1_4004

8. R05146, EC 2.3.1.-
   (KDO)2-(lauroyl)-lipid IVA + holo-[acyl-carrier protein] <-> a dodecanoyl-[acp] + (KDO)2-lipid IVA  (intracellular)
   Genes: PPUBIRD1_0092 or PPUBIRD1_3882

9. CMP-3-deoxy-D-manno-oct-2-ulosonate:(KDO)-lipid IVA 3-deoxy-D-manno-oct-2-ulosonate transferase, EC 2.4.99.13
   H(+) + CMP + (KDO)2-lipid IVA <-> (KDO)-lipid IVA + CMP-3-deoxy-D-manno-octulosonate  (intracellular)
   Genes: PPUBIRD1_4711

10. CMP-3-deoxy-D-manno-oct-2-ulosonate:lipid IVA 3-deoxy-D-manno-oct-2-ulosonate transferase, EC 2.4.99.12
   H(+) + (KDO)-lipid IVA + CMP <-> lipid IVA(4-) + CMP-3-deoxy-D-manno-octulosonate  (intracellular)
   Genes: PPUBIRD1_4711

11. ATP:2,3,2',3'-tetrakis(3-hydroxytetradecanoyl)-D-glucosaminyl-beta-D-1,6-glucosaminyl-alpha-phosphate 4-O'-phosphotransferase, EC 2.7.1.130
   H(+) + lipid IVA(4-) + ADP <-> lipid A disaccharide + ATP  (intracellular)
   Genes: PPUBIRD1_3724

12. UDP-2,3-bis(3-hydroxytetradecanoyl)glucosamine:2,3-bis-(3-hydroxytetradecanoyl)-alpha-D-glucosaminyl-1-phosphate 2,3-bis(3-hydroxytetradecanoyl)-glucosaminyltransferase, EC 2.4.1.182
   H(+) + lipid A disaccharide + UDP <-> UDP-2,3-bis(3-hydroxytetradecanoyl)-D-glucosamine(2-) + lipid X(2-)  (intracellular)
   Genes: PPUBIRD1_4011

13. UDP-2,3-bis[(3R)-3-hydroxymyristoyl]-alpha-D-glucosamine 2,3-bis[(3R)-3-hydroxymyristoyl]-beta-D-glucosaminyl 1-phosphate phosphohydrolase, EC 3.6.1.54
   2 H(+) + lipid X(2-) + UMP(2-) <-> UDP-2,3-bis(3-hydroxytetradecanoyl)-D-glucosamine(2-) + H2O  (intracellular)
   Genes: PPUBIRD1_2834

14. (3R)-3-hydroxymyristoyl-[acyl-carrier protein]:UDP-3-O-[(3R)-3-hydroxymyristoyl]-alpha-D-glucosamine N-acetyltransferase, EC 2.3.1.191
   UDP-2,3-bis(3-hydroxytetradecanoyl)-D-glucosamine(2-) + holo-[acyl-carrier protein] <-> (3R)-3-Hydroxytetradecanoyl-[acyl-carrier protein] + UDP-3-O-[(3R)-3-hydroxytetradecanoyl]-D-glucosamine(1-)  (intracellular)
   Genes: PPUBIRD1_4014

15. (R)-3-Hydroxytetradecanoly-[acyl-carrier-protein]:UDP-N-acetyl-glucosamine 3-O-(3-hydroxytetradecanoyl)transferase, EC 2.3.1.129
   UDP-3-O-[(3R)-3-hydroxytetradecanoyl]-N-acetyl-alpha-D-glucosamine + holo-[acyl-carrier protein] <-> (3R)-3-Hydroxytetradecanoyl-[acyl-carrier protein] + UDP-N-acetyl-alpha-D-glucosamine(2-)  (intracellular)
   Genes: PPUBIRD1_4012

16. UDP-3-O-[(3R)-3-hydroxymyristoyl]-N-acetylglucosamine amidohydrolase, EC 3.5.1.108
   H2O + UDP-3-O-[(3R)-3-hydroxytetradecanoyl]-N-acetyl-alpha-D-glucosamine <-> UDP-3-O-[(3R)-3-hydroxytetradecanoyl]-D-glucosamine(1-) + acetate  (intracellular)
   Genes: PPUBIRD1_4219

17. ATP:D-glycero-alpha-D-manno-heptose 7-phosphate 1-phosphotransferase, EC 2.7.1.168
   H(+) + D-glycero-alpha-D-manno-heptose 1,7-bisphosphate + ADP <-> ATP + D-glycero-alpha-D-manno-heptose 7-phosphate  (intracellular)
   Genes: PPUBIRD1_1475

18. D-glycero-alpha-D-manno-heptose 7-phosphate aldose-ketose-isomerase, EC 5.3.1.28
   sedoheptulose 7-phosphate(2-) <-> D-glycero-alpha-D-manno-heptose 7-phosphate  (intracellular)
   Genes: PPUBIRD1_4239

19. D-glycero-alpha-D-manno-heptose 1,7-bisphosphate 7-phosphohydrolase, EC 3.1.3.83
   H2O + D-glycero-alpha-D-manno-heptose 1,7-bisphosphate <-> D-glycero-alpha-D-manno-heptose 1-phosphate + phosphate  (intracellular)
   Genes: PPUBIRD1_0088

Genes: PPUBIRD1_3722, PPUBIRD1_1009, PPUBIRD1_3724, PPUBIRD1_4011, PPUBIRD1_4239, PPUBIRD1_0088, PPUBIRD1_4717, PPUBIRD1_0092, PPUBIRD1_3882, PPUBIRD1_4711, PPUBIRD1_2834, PPUBIRD1_3810, PPUBIRD1_4004, PPUBIRD1_4014, PPUBIRD1_4219, PPUBIRD1_4012, PPUBIRD1_1475

Subsystem: Lipopolysaccharide biosynthesis